Cardiolipin Biosynthesis CL(i-12:0/17:0/20:0/i-22:0) (SMP0302709)

Organism: Mus musculus
Category: Metabolite Pathway / Metabolic

Summary
Cardiolipin (CL) is an important component of the inner mitochondrial membrane where it constitutes about 20% of the total lipid composition. It is essential for the optimal function of numerous enzymes that are involved in mitochondrial energy metabolism (Wikipedia). Cardiolipin biosynthesis occurs mainly in the mitochondria, but there also exists an alternative synthesis route for CDP-diacylglycerol that takes place in the endoplasmic reticulum. This second route may supplement this pathway. All membrane-localized enzymes are coloured dark green in the image. First, dihydroxyacetone phosphate (or glycerone phosphate) from glycolysis is used by the cytosolic enzyme glycerol-3-phosphate dehydrogenase [NAD(+)] to synthesize sn-glycerol 3-phosphate. Second, the mitochondrial outer membrane enzyme glycerol-3-phosphate acyltransferase esterifies an acyl-group to the sn-1 position of sn-glycerol 3-phosphate to form 1-acyl-sn-glycerol 3-phosphate (lysophosphatidic acid or LPA). Third, the enzyme 1-acyl-sn-glycerol-3-phosphate acyltransferase converts LPA into phosphatidic acid (PA or 1,2-diacyl-sn-glycerol 3-phosphate) by esterifying an acyl-group to the sn-2 position of the glycerol backbone. PA is then transferred to the inner mitochondrial membrane to continue cardiolipin synthesis. Fourth, magnesium-dependent phosphatidate cytidylyltransferase catalyzes the conversion of PA into CDP-diacylglycerol. Fifth, CDP-diacylglycerol--glycerol-3-phosphate 3-phosphatidyltransferase synthesizes phosphatidylglycerophosphate (PGP). Sixth, phosphatidylglycerophosphatase and protein-tyrosine phosphatase dephosphorylates PGP to form phosphatidylglycerol (PG). Last, cardiolipin synthase catalyzes the synthesis of cardiolipin by transferring a phosphatidyl group from a second CDP-diacylglycerol to PG. It requires a divalent metal cation cofactor.

References
PMID 3027100, PMID 3755721, PMID 3015943, PMID 1721057, PMID 16682971, PMID 16141072